GLUTAMATE METABOLISM in an organism or community that the file does not name
Subsystem of OCT_reduced_model_CF_WT_P2_Bio143 (LewisLabUCSD/iCHO3K), a genome-scale metabolic model of an organism or community that the file does not name. It holds 6 reactions and 11 genes.

- 2-oxoglutarate + l-alanine <-> l-glutamate(1-) + pyruvate in the cytosol. L-alanine transaminase (EC 2.6.1.2), encoded by Gpt or Gpt2.
- atp c10h12n5o13p3 + ammonium + l-glutamate(1-) -> H+ + l-glutamine + phosphate + adp c10h12n5o10p2 in the cytosol. glutamine synthetase (EC 6.3.1.2), encoded by Glul or LOC100689337.
- h2o + l-glutamate(1-) + NAD+ <-> ammonium + H+ + 2-oxoglutarate + NADH in the mitochondrion. glutamate dehydrogenase (NAD) (mitochondrial), encoded by Glud1.
- h2o + l-glutamate(1-) + NADP+ <-> ammonium + H+ + 2-oxoglutarate + NADPH in the mitochondrion. glutamate dehydrogenase (NADP), mitochondrial (EC 1.4.1.13, 1.4.1.3, 1.4.1.4), encoded by Glud1.
- H+ + NADPH + oxidized glutathione -> NADP+ + 2 reduced glutathione in the mitochondrion. glutathione oxidoreductase (EC 1.8.1.7), encoded by Gsr.
- h2o + NADP+ + 4-aminobutanal <-> 2 H+ + NADPH + 4-aminobutanoate in the mitochondrion. 4-Aminobutyraldehyde:NAD+ oxidoreductase Urea cycle and metabolism of amino groups EC:1.2.1.3, encoded by LOC100757658 or Aldh2 or Aldh1b1 or Aldh9a1 or Aldh7a1.